Amino acids and related molecules in an organism or community that the file does not name
Subsystem of SRR9220241.asm1 (Gibbons-Lab/2021_microbiome_course_data), a genome-scale metabolic model of an organism or community that the file does not name. It holds 18 reactions and 11 genes.
The model file names no subsystems; reactions are grouped by the subsystem or pathway that their identifiers have in BiGG, VMH, KEGG or MetaCyc, so a group may be only a fragment of its pathway.

1. Acetylornithine deacetylase (ACODA_1), EC 3.5.1.14, 3.5.1.16
   N2-Acetyl-L-ornithine + H2O => Acetate + L Ornithine  (cytosol)
   Genes: k141_18_258

2. N6 acetyl LL 2 6 diaminoheptanedioate amidohydrolase (ADPDA)
   N6 Acetyl LL 2 6 diaminopimelate + H2O <=> LL-2,6-Diaminoheptanedioate + Acetate  (cytosol)

3. Ornithine carbamoyltransferase (OCBT_1), EC 2.1.3.3
   Carbamoyl phosphate + L Ornithine <=> L-Citrulline + H+ + Phosphate  (cytosol)
   Genes: k141_0_514

4. Ornithine transacetylase (ORNTAC_1), EC 2.3.1.35
   N2-Acetyl-L-ornithine + L-Glutamate <=> N-Acetyl-L-glutamate + L Ornithine  (cytosol)
   Genes: k141_0_517

5. Tetrahydrodipicolinate acetyltransferase (APATi), EC 2.3.1.-, 2.3.1.89
   Acetyl-CoA + H2O + 2,3,4,5-Tetrahydrodipicolinate <=> N Acetyl L 2 amino 6 oxopimelate + CoA  (cytosol)

6. Acetyl L L diaminopimelate aminotransferase (APTA1i)
   N Acetyl L 2 amino 6 oxopimelate + L-Glutamate => N6 Acetyl LL 2 6 diaminopimelate + 2-Oxoglutarate  (cytosol)
   Genes: k141_11_13

7. Dihydroxy acid dehydratase  2 3 dihydroxy 3 methylpentanoate (DHAD3)
   (R)-2,3-Dihydroxy-3-methylpentanoate => R 2 Oxo 3 methylpentanoate + H2O  (cytosol)
   Genes: k141_0_84

8. Isoleucine dehydrogenase (ILEDHr), EC 1.4.1.20, 1.4.1.9
   H2O + L-Isoleucine + NAD+ <=> R 2 Oxo 3 methylpentanoate + H+ + NADH + Ammonium  (cytosol)

9. Imidazole glycerol 3 phosphate synthase (IG3PS_1), EC 2.4.2.-, 4.1.3.-
   L-Glutamine + 5-[(5-phospho-1-deoxyribulos-1-ylamino)methylideneamino]-1-(5-phosphoribosyl)imidazole-4-carboxamide => 5-Amino-1-(5-Phospho-D-ribosyl)imidazole-4-carboxamide + D-erythro-1-(Imidazol-4-yl)glycerol 3-phosphate + L-Glutamate + H+  (cytosol)
   Genes: k141_0_464 or (k141_0_464 and k141_9_158)

10. Imidazoleglycerol phosphate dehydratase (IGPDH_1), EC 4.2.1.19
   D-erythro-1-(Imidazol-4-yl)glycerol 3-phosphate => H2O + 3-(Imidazol-4-yl)-2-oxopropyl phosphate  (cytosol)
   Genes: k141_9_160

11. L methionine R oxide reductase  trdrd (METSR_R1)
   L methionine R oxide + Reduced thioredoxin => H2O + L-Methionine + Oxidized thioredoxin  (cytosol)

12. L methionine S oxide reductase  trdrd (METSR_S1), EC 1.8.4.13, 1.8.4.14
   L Methionine S oxide + Reduced thioredoxin => H2O + L-Methionine + Oxidized thioredoxin  (cytosol)

13. Methylmalonate semialdehyde dehydrogenase  acylating (MMSDHir)
   CoA + S Methylmalonate semialdehyde + NAD+ => CO2 + NADH + Propanoyl-CoA  (cytosol)

14. Phosphoribosyl AMP cyclohydrolase (PRAMPC_1), EC 3.5.4.19
   H2O + 1-(5-Phosphoribosyl)-AMP => 1-(5-Phosphoribosyl)-5-[(5-phosphoribosylamino)methylideneamino]imidazole-4-carboxamide  (cytosol)
   Genes: k141_0_463

15. Sulfinoalanine decarboxylase (SALADC2), EC 4.1.1.15, 4.1.1.29
   L-Cysteate + H+ => CO2 + Taurine  (cytosol)

16. O succinylhomoserine lyase  methanethiol (SHSL3), EC 4.2.99.9
   Methanethiol + O-Succinyl-L-homoserine => H+ + L-Methionine + Succinate  (cytosol)
   Genes: k141_18_465

17. Tryptophanase  L cysteine (TRPAS1), EC 4.4.1.1, 4.4.1.28, 4.4.1.8
   L-Cysteine + H2O => Hydrogen sulfide + Ammonium + Pyruvate  (cytosol)
   Genes: k141_0_17

18. 2 keto 4 methylthiobutyrate transamination (UNK5)
   2-keto-4-methylthiobutyrate + L-Aspartate => L-Methionine + Oxaloacetate  (cytosol)
   Genes: k141_11_13

Genes: k141_18_258, k141_11_13, k141_0_84, k141_0_464, k141_9_158, k141_9_160, k141_0_514, k141_0_517, k141_0_463, k141_18_465, k141_0_17